Galactose metabolism in an organism or community that the file does not name
Subsystem of SRR9274744.asm1 (Gibbons-Lab/2021_microbiome_course_data), a genome-scale metabolic model of an organism or community that the file does not name. It holds 6 reactions and 5 genes.
The model file names no subsystems; reactions are grouped by the subsystem or pathway that their identifiers have in BiGG, VMH, KEGG or MetaCyc, so a group may be only a fragment of its pathway.

1. Galactose-6-phosphate isomerase (GAL6PI)
   D-Galactose 6-phosphate <=> D-Tagatose 6-phosphate  (cytosol)
   Genes: k141_86_62

2. CT6PT
   CTP + D-Tagatose 6-phosphate => CDP + H+ + D-Tagatose 1,6-biphosphate  (cytosol)
   Genes: k141_0_72

3. UT6PT
   D-Tagatose 6-phosphate + UTP => H+ + D-Tagatose 1,6-biphosphate + UDP  (cytosol)
   Genes: k141_0_72

4. Aldose 1-epimerase (galactose) (GALM2), EC 5.1.3.3
   Beta D-Galactose => D-Galactose  (cytosol)
   Genes: k141_139_26 or k141_86_72

5. Galactose 1 phosphate uridylyltransferase (GALT), EC 2.7.7.10, 2.7.7.64
   Alpha-D-Galactose 1-phosphate + H+ + UTP <=> Diphosphate + UDPgalactose  (cytosol)

6. Raffinose galactohydrolase (RAFGH), EC 3.2.1.22
   H2O + Raffinose => D-Galactose + Sucrose  (cytosol)
   Genes: k141_103_20